A KEGG organism pathway
Organism: Mycoplasmopsis columboralis (Prokaryotes > Bacteria > Mycoplasmatota > Mycoplasmopsis)
Genes are placed on KEGG's reference pathway by orthology. The organism may not use every step.

Reactions
  2-Oxoglutarate => Succinyl-CoA. 2-Oxoglutarate + CoA + NAD+ <=> Succinyl-CoA + CO2 + NADH + H+ (R08549, EC 1.2.1.105). Catalysed by dihydrolipoyl dehydrogenase: pdhC_2 (NCTC10179_00091).
  2-Oxoadipate => Glutaryl-CoA. 2-Oxoadipate + CoA + NAD+ <=> Glutaryl-CoA + CO2 + NADH + H+ (R01933, EC 1.2.1.-). Catalysed by dihydrolipoyl dehydrogenase: pdhC_2.
  Pyruvate => Acetyl-CoA. Pyruvate + CoA + NAD+ <=> Acetyl-CoA + CO2 + NADH + H+ (R00209, EC 1.2.1.104). Catalysed by pyruvate dehydrogenase E1 component subunit alpha: pdhA (NCTC10179_00088); pyruvate dehydrogenase E1 component subunit beta: pdhB (NCTC10179_00089); dihydrolipoyl dehydrogenase: pdhC_2; pyruvate dehydrogenase E2 component (dihydrolipoyllysine-residue acetyltransferase): pdhC_1 (NCTC10179_00090).
  3-Methyl-2-oxobutanoic acid => 2-Methylpropanoyl-CoA. 3-Methyl-2-oxobutanoic acid + CoA + NAD+ <=> 2-Methylpropanoyl-CoA + CO2 + NADH + H+ (R01210, EC 1.2.1.25). Catalysed by dihydrolipoyl dehydrogenase: pdhC_2.
  (S)-3-Methyl-2-oxopentanoic acid => (S)-2-Methylbutanoyl-CoA. (S)-3-Methyl-2-oxopentanoic acid + CoA + NAD+ <=> (S)-2-Methylbutanoyl-CoA + CO2 + NADH + H+ (R03171, EC 1.2.1.25). Catalysed by dihydrolipoyl dehydrogenase: pdhC_2.
  4-Methyl-2-oxopentanoate => 3-Methylbutanoyl-CoA. 4-Methyl-2-oxopentanoate + CoA + NAD+ <=> 3-Methylbutanoyl-CoA + CO2 + NADH + H+ (R01651, EC 1.2.1.25). Catalysed by dihydrolipoyl dehydrogenase: pdhC_2.

This pathway is 2-Oxocarboxylic acid metabolism - Mycoplasmopsis columboralis.
KEGG pathway mcou01210
Class: Pathway map

Modules complete in this genome
  Pyruvate oxidation, pyruvate => acetyl-CoA (M00307)
